BOIMMG (DGDG) in an organism or community that the file does not name
Subsystem of model_lipids_cyano_yo (joanag05/GSM_network_reconstruction_of_Synechocystis), a genome-scale metabolic model of an organism or community that the file does not name. It holds 20 reactions.

reaction | equation | compartment | EC | gene rule | PMID
DGDGS_160_183__cytop: 1-hexadecanoyl-2-(9Z,12Z,15Z-octadecatrienoyl)-3-O-?-D-galactosyl-sn-glycerol + UDP-alpha-D-galactose => 1-hexadecanoyl-2-(9Z,12Z,15Z-octadecatrienoyl)-3-[alpha-D-galactosyl-(1->6)-beta-D-galactosyl]-sn-glycerol + H+ + UDP | 1-hexadecanoyl-2-(9Z,12Z,15Z-octadecatrienoyl)-3-O-?-D-galactosyl-sn-glycerol + UDP-alpha-D-galactose → 1-hexadecanoyl-2-(9Z,12Z,15Z-octadecatrienoyl)-3-[alpha-D-galactosyl-(1->6)-beta-D-galactosyl]-sn-glycerol + UDP + H+ | cytoplasmic | 2.4.1.241 | - | -
DGDGG_160_183__cytop: 1-hexadecanoyl-2-(9Z,12Z,15Z-octadecatrienoyl)-3-[alpha-D-galactosyl-(1->6)-beta-D-galactosyl]-sn-glycerol + H2O => 1-hexadecanoyl-2-(9Z,12Z,15Z-octadecatrienoyl)-3-O-?-D-galactosyl-sn-glycerol + alpha-D-Galactose | 1-hexadecanoyl-2-(9Z,12Z,15Z-octadecatrienoyl)-3-[alpha-D-galactosyl-(1->6)-beta-D-galactosyl]-sn-glycerol + H2O → 1-hexadecanoyl-2-(9Z,12Z,15Z-octadecatrienoyl)-3-O-?-D-galactosyl-sn-glycerol + alpha-D-Galactose | cytoplasmic | 3.2.1.22 | - | -
DGDGS_182_182__cytop: 1,2-di-(9Z,12Z-octadecadienoyl)-3-O-?-D-galactosyl-sn-glycerol + UDP-alpha-D-galactose => 1,2-di-(9Z,12Z-octadecadienoyl)-3-(?-D-galactosyl-1-6-?-D-galactosyl)-sn-glycerol + H+ + UDP | 1,2-di-(9Z,12Z-octadecadienoyl)-3-O-beta-D-galactosyl-sn-glycerol + UDP-alpha-D-galactose → 1,2-di-(9Z,12Z-octadecadienoyl)-3-(?-D-galactosyl-1-6-?-D-galactosyl)-sn-glycerol + UDP + H+ | cytoplasmic | 2.4.1.241, 2.4.1.46 | - | -
DGDGG_182_182__cytop: 1,2-di-(9Z,12Z-octadecadienoyl)-3-(?-D-galactosyl-1-6-?-D-galactosyl)-sn-glycerol + H2O => 1,2-di-(9Z,12Z-octadecadienoyl)-3-O-?-D-galactosyl-sn-glycerol + alpha-D-Galactose | 1,2-di-(9Z,12Z-octadecadienoyl)-3-(?-D-galactosyl-1-6-?-D-galactosyl)-sn-glycerol + H2O → 1,2-di-(9Z,12Z-octadecadienoyl)-3-O-beta-D-galactosyl-sn-glycerol + alpha-D-Galactose | cytoplasmic | 3.2.1.22 | - | -
DGDGG_181_182__cytop: 1-(9Z-octadecenoyl)-2-(9Z,12Z-octadecadienoyl)-3-[alpha-D-galactosyl-(1->6)-beta-D-galactosyl]-sn-glycerol + H2O => 1-(9Z-octadecenoyl)-2-(9Z,12Z-octadecadienoyl)-3-beta-D-galactosyl-sn-glycerol + alpha-D-Galactose | 1-(9Z-octadecenoyl)-2-(9Z,12Z-octadecadienoyl)-3-[alpha-D-galactosyl-(1->6)-beta-D-galactosyl]-sn-glycerol + H2O → alpha-D-Galactose + 1-(9Z-octadecenoyl)-2-(9Z,12Z-octadecadienoyl)-3-beta-D-galactosyl-sn-glycerol | cytoplasmic | 3.2.1.22 | - | -
DGDGS_181_182__cytop: 1-(9Z-octadecenoyl)-2-(9Z,12Z-octadecadienoyl)-3-beta-D-galactosyl-sn-glycerol + UDP-alpha-D-galactose => 1-(9Z-octadecenoyl)-2-(9Z,12Z-octadecadienoyl)-3-[alpha-D-galactosyl-(1->6)-beta-D-galactosyl]-sn-glycerol + H+ + UDP | 1-(9Z-octadecenoyl)-2-(9Z,12Z-octadecadienoyl)-3-beta-D-galactosyl-sn-glycerol + UDP-alpha-D-galactose → 1-(9Z-octadecenoyl)-2-(9Z,12Z-octadecadienoyl)-3-[alpha-D-galactosyl-(1->6)-beta-D-galactosyl]-sn-glycerol + UDP + H+ | cytoplasmic | 2.4.1.241, 2.4.1.46 | - | -
DGDGG_161_182__cytop: 1-(9Z-hexadecenoyl)-2-(9Z,12Z-octadecadienoyl)-3-[alpha-D-galactosyl-(1->6)-beta-D-galactosyl]-sn-glycerol + H2O => 1-(9Z-hexadecenoyl)-2-(9Z,12Z-octadecadienoyl)-3-beta-D-galactosyl-sn-glycerol + alpha-D-Galactose | 1-(9Z-hexadecenoyl)-2-(9Z,12Z-octadecadienoyl)-3-[alpha-D-galactosyl-(1->6)-beta-D-galactosyl]-sn-glycerol + H2O → 1-(9Z-hexadecenoyl)-2-(9Z,12Z-octadecadienoyl)-3-beta-D-galactosyl-sn-glycerol + alpha-D-Galactose | cytoplasmic | 3.2.1.22 | - | -
DGDGS_161_182__cytop: 1-(9Z-hexadecenoyl)-2-(9Z,12Z-octadecadienoyl)-3-beta-D-galactosyl-sn-glycerol + UDP-alpha-D-galactose => 1-(9Z-hexadecenoyl)-2-(9Z,12Z-octadecadienoyl)-3-[alpha-D-galactosyl-(1->6)-beta-D-galactosyl]-sn-glycerol + H+ + UDP | 1-(9Z-hexadecenoyl)-2-(9Z,12Z-octadecadienoyl)-3-beta-D-galactosyl-sn-glycerol + UDP-alpha-D-galactose → 1-(9Z-hexadecenoyl)-2-(9Z,12Z-octadecadienoyl)-3-[alpha-D-galactosyl-(1->6)-beta-D-galactosyl]-sn-glycerol + UDP + H+ | cytoplasmic | 2.4.1.241, 2.4.1.46 | - | -
DGDGS_160_181__cytop: 1-hexadecanoyl-2-(9Z-octadecenoyl)-3-O-?-D-galactosyl-sn-glycerol + UDP-alpha-D-galactose => 1-hexadecanoyl-2-(9Z-octadecenoyl)-3-[alpha-D-galactosyl-(1->6)-beta-D-galactosyl]-sn-glycerol + H+ + UDP | 1-hexadecanoyl-2-(9Z-octadecenoyl)-3-O-?-D-galactosyl-sn-glycerol + UDP-alpha-D-galactose → 1-hexadecanoyl-2-(9Z-octadecenoyl)-3-[alpha-D-galactosyl-(1->6)-beta-D-galactosyl]-sn-glycerol + UDP + H+ | cytoplasmic | 2.4.1.241, 2.4.1.46 | - | -
DGDGG_160_181__cytop: 1-hexadecanoyl-2-(9Z-octadecenoyl)-3-[alpha-D-galactosyl-(1->6)-beta-D-galactosyl]-sn-glycerol + H2O => 1-hexadecanoyl-2-(9Z-octadecenoyl)-3-O-?-D-galactosyl-sn-glycerol + alpha-D-Galactose | 1-hexadecanoyl-2-(9Z-octadecenoyl)-3-[alpha-D-galactosyl-(1->6)-beta-D-galactosyl]-sn-glycerol + H2O → 1-hexadecanoyl-2-(9Z-octadecenoyl)-3-O-?-D-galactosyl-sn-glycerol + alpha-D-Galactose | cytoplasmic | 3.2.1.22 | - | -
DGDGG_181_183__cytop: 1-(9Z-octadecenoyl)-2-(9Z,12Z,15Z-octadecatrienoyl)-3-[alpha-D-galactosyl-(1->6)-beta-D-galactosyl]-sn-glycerol + H2O => 1-(9Z-octadecenoyl)-2-(9Z,12Z,15Z-octadecatrienoyl)-3-beta-D-galactosyl-sn-glycerol + alpha-D-Galactose | 1-(9Z-octadecenoyl)-2-(9Z,12Z,15Z-octadecatrienoyl)-3-[alpha-D-galactosyl-(1->6)-beta-D-galactosyl]-sn-glycerol + H2O → 1-(9Z-octadecenoyl)-2-(9Z,12Z,15Z-octadecatrienoyl)-3-beta-D-galactosyl-sn-glycerol + alpha-D-Galactose | cytoplasmic | 3.2.1.22 | - | -
DGDGS_181_183__cytop: 1-(9Z-octadecenoyl)-2-(9Z,12Z,15Z-octadecatrienoyl)-3-beta-D-galactosyl-sn-glycerol + UDP-alpha-D-galactose => 1-(9Z-octadecenoyl)-2-(9Z,12Z,15Z-octadecatrienoyl)-3-[alpha-D-galactosyl-(1->6)-beta-D-galactosyl]-sn-glycerol + H+ + UDP | 1-(9Z-octadecenoyl)-2-(9Z,12Z,15Z-octadecatrienoyl)-3-beta-D-galactosyl-sn-glycerol + UDP-alpha-D-galactose → 1-(9Z-octadecenoyl)-2-(9Z,12Z,15Z-octadecatrienoyl)-3-[alpha-D-galactosyl-(1->6)-beta-D-galactosyl]-sn-glycerol + UDP + H+ | cytoplasmic | 2.4.1.241, 2.4.1.46 | - | -
DGDGS_182_183__cytop: 1-(9Z,12Z-octadecadienoyl)-2-(9Z,12Z,15Z-octadecatrienoyl)-3-O-?-D-galactosyl-sn-glycerol + UDP-alpha-D-galactose => 1-(9Z,12Z-octadecadienoyl)-2-(9Z,12Z,15Z-octadecatrienoyl)-3-[alpha-D-galactosyl-(1->6)-beta-D-galactosyl]-sn-glycerol + H+ + UDP | 1-(9Z,12Z-octadecadienoyl)-2-(9Z,12Z,15Z-octadecatrienoyl)-3-O-beta-D-galactosyl-sn-glycerol + UDP-alpha-D-galactose → 1-(9Z,12Z-octadecadienoyl)-2-(9Z,12Z,15Z-octadecatrienoyl)-3-[alpha-D-galactosyl-(1->6)-beta-D-galactosyl]-sn-glycerol + UDP + H+ | cytoplasmic | 2.4.1.241, 2.4.1.46 | - | -
DGDGG_182_183__cytop: 1-(9Z,12Z-octadecadienoyl)-2-(9Z,12Z,15Z-octadecatrienoyl)-3-[alpha-D-galactosyl-(1->6)-beta-D-galactosyl]-sn-glycerol + H2O => 1-(9Z,12Z-octadecadienoyl)-2-(9Z,12Z,15Z-octadecatrienoyl)-3-O-?-D-galactosyl-sn-glycerol + alpha-D-Galactose | 1-(9Z,12Z-octadecadienoyl)-2-(9Z,12Z,15Z-octadecatrienoyl)-3-[alpha-D-galactosyl-(1->6)-beta-D-galactosyl]-sn-glycerol + H2O → 1-(9Z,12Z-octadecadienoyl)-2-(9Z,12Z,15Z-octadecatrienoyl)-3-O-beta-D-galactosyl-sn-glycerol + alpha-D-Galactose | cytoplasmic | 3.2.1.22 | - | -
DGDGS_161_183__cytop: 1-(9Z-hexadecenoyl)-2-(9Z,12Z,15Z-octadecatrienoyl)-3-beta-D-galactosyl-sn-glycerol + UDP-alpha-D-galactose => 1-(9Z-hexadecenoyl)-2-(9Z,12Z,15Z-octadecatrienoyl)-3-[alpha-D-galactosyl-(1->6)-beta-D-galactosyl]-sn-glycerol + H+ + UDP | 1-(9Z-hexadecenoyl)-2-(9Z,12Z,15Z-octadecatrienoyl)-3-beta-D-galactosyl-sn-glycerol + UDP-alpha-D-galactose → 1-(9Z-hexadecenoyl)-2-(9Z,12Z,15Z-octadecatrienoyl)-3-[alpha-D-galactosyl-(1->6)-beta-D-galactosyl]-sn-glycerol + UDP + H+ | cytoplasmic | 2.4.1.241, 2.4.1.46 | - | -
DGDGG_161_183__cytop: 1-(9Z-hexadecenoyl)-2-(9Z,12Z,15Z-octadecatrienoyl)-3-[alpha-D-galactosyl-(1->6)-beta-D-galactosyl]-sn-glycerol + H2O => 1-(9Z-hexadecenoyl)-2-(9Z,12Z,15Z-octadecatrienoyl)-3-beta-D-galactosyl-sn-glycerol + alpha-D-Galactose | 1-(9Z-hexadecenoyl)-2-(9Z,12Z,15Z-octadecatrienoyl)-3-[alpha-D-galactosyl-(1->6)-beta-D-galactosyl]-sn-glycerol + H2O → 1-(9Z-hexadecenoyl)-2-(9Z,12Z,15Z-octadecatrienoyl)-3-beta-D-galactosyl-sn-glycerol + alpha-D-Galactose | cytoplasmic | 3.2.1.22 | - | -
DGDGS_160_160__cytop: 1,2-dihexadecanoyl-3-beta-D-galactosyl-sn-glycerol + UDP-alpha-D-galactose => 1,2-dihexadecanoyl-3-[alpha-D-galactosyl-(1->6)-beta-D-galactosyl]-sn-glycerol + H+ + UDP | 1,2-dihexadecanoyl-3-beta-D-galactosyl-sn-glycerol + UDP-alpha-D-galactose → 1,2-dihexadecanoyl-3-[alpha-D-galactosyl-(1->6)-beta-D-galactosyl]-sn-glycerol + UDP + H+ | cytoplasmic | 2.4.1.241, 2.4.1.46 | - | -
DGDGG_160_160__cytop: 1,2-dihexadecanoyl-3-[alpha-D-galactosyl-(1->6)-beta-D-galactosyl]-sn-glycerol + H2O => 1,2-dihexadecanoyl-3-beta-D-galactosyl-sn-glycerol + alpha-D-Galactose | 1,2-dihexadecanoyl-3-[alpha-D-galactosyl-(1->6)-beta-D-galactosyl]-sn-glycerol + H2O → 1,2-dihexadecanoyl-3-beta-D-galactosyl-sn-glycerol + alpha-D-Galactose | cytoplasmic | 3.2.1.22 | - | -
DGDGS_160_182__cytop: 1-hexadecanoyl-2-(9Z,12Z-octadecadienoyl)-3-O-?-D-galactosyl-sn-glycerol + UDP-alpha-D-galactose => 1-hexadecanoyl-2-(9Z,12Z-octadecadienoyl)-3-[alpha-D-galactosyl-(1->6)-beta-D-galactosyl]-sn-glycerol + H+ + UDP | 1-hexadecanoyl-2-(9Z,12Z-octadecadienoyl)-3-O-?-D-galactosyl-sn-glycerol + UDP-alpha-D-galactose → 1-hexadecanoyl-2-(9Z,12Z-octadecadienoyl)-3-[alpha-D-galactosyl-(1->6)-beta-D-galactosyl]-sn-glycerol + UDP + H+ | cytoplasmic | 2.4.1.241 | - | -
DGDGG_160_182__cytop: 1-hexadecanoyl-2-(9Z,12Z-octadecadienoyl)-3-[alpha-D-galactosyl-(1->6)-beta-D-galactosyl]-sn-glycerol + H2O => 1-hexadecanoyl-2-(9Z,12Z-octadecadienoyl)-3-O-?-D-galactosyl-sn-glycerol + alpha-D-Galactose | 1-hexadecanoyl-2-(9Z,12Z-octadecadienoyl)-3-[alpha-D-galactosyl-(1->6)-beta-D-galactosyl]-sn-glycerol + H2O → 1-hexadecanoyl-2-(9Z,12Z-octadecadienoyl)-3-O-?-D-galactosyl-sn-glycerol + alpha-D-Galactose | cytoplasmic | 3.2.1.22 | - | -